Sphingolipid Metabolism in Saccharomyces cerevisiae S288C
Subsystem of SciMM904wyr1 (JBEI/jqmm), a genome-scale metabolic model of Saccharomyces cerevisiae S288C. It holds 63 reactions and 21 genes.

1. Sphingoid base phosphate phosphatase  sphinganine 1 phosphatase   endoplasmic reticulum, EC 3.1.3, 3.1.3.-, 3.1.3.4
   H2O + Sphinganine 1-phosphate → Phosphate + Sphinganine  (endoplasmic reticulum)
   Genes: LCB3 or YSR3

2. Ceramide 1 synthase  24C   endoplasmic reticular
   Sphinganine + tetracosanoyl-CoA (n-C24:0CoA) → Ceramide-1 (Sphinganine:n-C24:0) + CoA + H+  (endoplasmic reticulum)
   Genes: LAG1 or LAC1 or YDC1

3. Alkaline ceramidase  ceramide 1   endoplasmic reticulum
   Ceramide-1 (Sphinganine:n-C24:0) + CoA + H+ → Sphinganine + tetracosanoyl-CoA (n-C24:0CoA)  (endoplasmic reticulum)
   Genes: YDC1

4. Ceramide 1 synthase  26C   endoplasmic reticular
   Hexacosanoyl-CoA (n-C26:0CoA) + Sphinganine → Ceramide-1 (Sphinganine:n-C26:0) + CoA + H+  (endoplasmic reticulum)
   Genes: LAG1 or LAC1 or YDC1

5. Alkaline ceramidase  ceramide 1   endoplasmic reticulum
   Ceramide-1 (Sphinganine:n-C26:0) + CoA + H+ → Hexacosanoyl-CoA (n-C26:0CoA) + Sphinganine  (endoplasmic reticulum)
   Genes: YDC1

6. Ceramide 2 synthase  26C   endoplasmic reticular
   Hexacosanoyl-CoA (n-C26:0CoA) + Phytosphingosine → Ceramide-2 (Phytosphingosine:n-C26:0) + CoA + H+  (endoplasmic reticulum)
   Genes: LAG1 or LAC1 or YPC1

7. Alkaline ceramidase  ceramide 2   endoplasmic reticulum
   Ceramide-2 (Phytosphingosine:n-C26:0) + CoA + H+ → Hexacosanoyl-CoA (n-C26:0CoA) + Phytosphingosine  (endoplasmic reticulum)
   Genes: YDC1 or YPC1

8. Ceramide 2 synthase  24C   endoplasmic reticular
   Phytosphingosine + tetracosanoyl-CoA (n-C24:0CoA) → Ceramide-2 (Phytosphingosine:n-C24:0) + CoA + H+  (endoplasmic reticulum)
   Genes: LAG1 or LAC1 or YPC1

9. Alkaline ceramidase  ceramide 2   endoplasmic reticulum
   Ceramide-2 (Phytosphingosine:n-C24:0) + CoA + H+ → Phytosphingosine + tetracosanoyl-CoA (n-C24:0CoA)  (endoplasmic reticulum)
   Genes: YDC1 or YPC1

10. Sphingoid base phosphate phosphatase  phytosphingosine 1 phosphate   endoplasmic reticulum, EC 3.1.3
   H2O + Phytosphingosine 1-phosphate → Phosphate + Phytosphingosine  (endoplasmic reticulum)
   Genes: LCB3 or YSR3

11. Serine C palmitoyltransferase, EC 2.3.1.50
   H+ + Palmitoyl-CoA (n-C16:0CoA) + L-Serine → 3-Dehydrosphinganine + CO2 + CoA  (cytosol)
   Genes: (LCB2 and LCB1) and TSC3

12. 3 Dehydrosphinganine reductase, EC 1.1.1.102
   3-Dehydrosphinganine + H+ + NADPH → NADP+ + Sphinganine  (cytosol)
   Genes: TSC10

13. Ceramide 1 synthase  24C
   Sphinganine + tetracosanoyl-CoA (n-C24:0CoA) → Ceramide-1 (Sphinganine:n-C24:0) + CoA + H+  (cytosol)
   Genes: LAC1 or LAG1

14. Ceramide 1 hydroxylase  24C
   Ceramide-1 (Sphinganine:n-C24:0) + H+ + NADPH + O2 → Ceramide-2 (Phytosphingosine:n-C24:0) + H2O + NADP+  (cytosol)
   Genes: SUR2

15. Ceramide 3 synthase  24C
   Ceramide-2 (Phytosphingosine:n-C24:0) + H+ + NADPH + O2 → Ceramide-3 (Phytosphingosine:n-C24:0OH) + H2O + NADP+  (cytosol)
   Genes: SCS7

16. Inositol phosphorylceramide synthase  ceramide 3  24C   yeast specific
   Ceramide-3 (Phytosphingosine:n-C24:0OH) + 0.01 phosphatidyl-1D-myo-inositol, yeast-specific → 0.01 1,2-Diacylglycerol, yeast-specific + 0.01 Inositol phosphorylceramide, ceramide-3 (24C), yeast-specific  (cytosol)
   Genes: AUR1

17. Inositol phosphorylceramide  ceramide 3  24C  phospholipase C
   H2O + 0.01 Inositol phosphorylceramide, ceramide-3 (24C), yeast-specific → Ceramide-3 (Phytosphingosine:n-C24:0OH) + H+ + 1D-myo-Inositol 1-phosphate  (cytosol)
   Genes: ISC1

18. Mannose inositol phosphorylceramide synthase  ceramide 3  24C   yeast specific
   GDP-D-mannose + 0.01 Inositol phosphorylceramide, ceramide-3 (24C), yeast-specific → GDP + H+ + 0.01 mannose-inositol phosphorylceramide, ceramide-3 (24C), yeast-specific  (cytosol)
   Genes: (CSG2 and SUR1) or (CSG2 and CSH1)

19. Mannose  inositol P 2 ceramide synthase  ceramide 3  24C   yeast specific
   0.01 mannose-inositol phosphorylceramide, ceramide-3 (24C), yeast-specific + 0.01 phosphatidyl-1D-myo-inositol, yeast-specific → 0.01 1,2-Diacylglycerol, yeast-specific + 0.01 mannose-(inositol-P)2-ceramide, ceramide-3 (24C), yeast-specific  (cytosol)
   Genes: IPT1

20. Mannose  inositol P 2 ceramide  ceramide 3  24C  phospholipase C
   H2O + 0.01 mannose-(inositol-P)2-ceramide, ceramide-3 (24C), yeast-specific → Ceramide-3 (Phytosphingosine:n-C24:0OH) + H+ + Mannose-(inositol-P)2  (cytosol)
   Genes: ISC1

21. Mannose inositol phosphorylceramide  ceramide 3  24C  phospholipase C
   H2O + 0.01 mannose-inositol phosphorylceramide, ceramide-3 (24C), yeast-specific → Ceramide-3 (Phytosphingosine:n-C24:0OH) + H+ + mannose-1D-myo-Inositol 1-phosphate  (cytosol)
   Genes: ISC1

22. Inositol phosphorylceramide synthase  ceramide 2  24C   yeast specific
   Ceramide-2 (Phytosphingosine:n-C24:0) + 0.01 phosphatidyl-1D-myo-inositol, yeast-specific → 0.01 1,2-Diacylglycerol, yeast-specific + 0.01 Inositol phosphorylceramide, ceramide-2 (24C), yeast-specific  (cytosol)
   Genes: AUR1

23. Inositol phosphorylceramide  ceramide 2  24C  phospholipase C
   H2O + 0.01 Inositol phosphorylceramide, ceramide-2 (24C), yeast-specific → Ceramide-2 (Phytosphingosine:n-C24:0) + H+ + 1D-myo-Inositol 1-phosphate  (cytosol)
   Genes: ISC1

24. Mannose inositol phosphorylceramide synthase  ceramide 2  24C   yeast specific
   GDP-D-mannose + 0.01 Inositol phosphorylceramide, ceramide-2 (24C), yeast-specific → GDP + H+ + 0.01 mannose-inositol phosphorylceramide, ceramide-2 (24C), yeast-specific  (cytosol)
   Genes: (CSG2 and SUR1) or (CSG2 and CSH1)

25. Mannose  inositol P 2 ceramide synthase  ceramide 2  26C   yeast specific
   0.01 mannose-inositol phosphorylceramide, ceramide-2 (24C), yeast-specific + 0.01 phosphatidyl-1D-myo-inositol, yeast-specific → 0.01 1,2-Diacylglycerol, yeast-specific + 0.01 mannose-(inositol-P)2-ceramide, ceramide-2 (24C), yeast-specific  (cytosol)
   Genes: IPT1

26. Mannose  inositol P 2 ceramide  ceramide 2  24C  phospholipase C
   H2O + 0.01 mannose-(inositol-P)2-ceramide, ceramide-2 (24C), yeast-specific → Ceramide-2 (Phytosphingosine:n-C24:0) + H+ + Mannose-(inositol-P)2  (cytosol)
   Genes: ISC1

27. Mannose inositol phosphorylceramide  ceramide 2  24C  phospholipase C
   H2O + 0.01 mannose-inositol phosphorylceramide, ceramide-2 (24C), yeast-specific → Ceramide-2 (Phytosphingosine:n-C24:0) + H+ + mannose-1D-myo-Inositol 1-phosphate  (cytosol)
   Genes: ISC1

28. CERS2'24
   Ceramide-1 (Sphinganine:n-C24:0) + H+ + NADPH + O2 → Ceramide-2' (Sphinganine:n-C24:0OH) + H2O + NADP+  (cytosol)
   Genes: SCS7

29. Inositol phosphorylceramide synthase  ceramide 1  24C   yeast specific
   Ceramide-1 (Sphinganine:n-C24:0) + 0.01 phosphatidyl-1D-myo-inositol, yeast-specific → 0.01 1,2-Diacylglycerol, yeast-specific + 0.01 Inositol phosphorylceramide, ceramide-1 (24C), yeast-specific  (cytosol)
   Genes: AUR1

30. Inositol phosphorylceramide  ceramide 1  24C  phospholipase C
   H2O + 0.01 Inositol phosphorylceramide, ceramide-1 (24C), yeast-specific → Ceramide-1 (Sphinganine:n-C24:0) + H+ + 1D-myo-Inositol 1-phosphate  (cytosol)
   Genes: ISC1

31. Mannose inositiol phophorylceramide synthase  ceramide 1  24C   yeast specific
   GDP-D-mannose + 0.01 Inositol phosphorylceramide, ceramide-1 (24C), yeast-specific → GDP + H+ + 0.01 mannose-inositol phosphorylceramide, ceramide-1 (24C), yeast-specific  (cytosol)
   Genes: (CSG2 and SUR1) or (CSG2 and CSH1)

32. Mannose  inositol P 2 ceramide synthase  ceramide 1  24C   yeast specific
   0.01 mannose-inositol phosphorylceramide, ceramide-1 (24C), yeast-specific + 0.01 phosphatidyl-1D-myo-inositol, yeast-specific → 0.01 1,2-Diacylglycerol, yeast-specific + 0.01 mannose-(inositol-P)2-ceramide, ceramide-1 (24C), yeast-specific  (cytosol)
   Genes: IPT1

33. Mannose  inositol P 2 ceramide  ceramide 1  24C  phospholipase C
   H2O + 0.01 mannose-(inositol-P)2-ceramide, ceramide-1 (24C), yeast-specific → Ceramide-1 (Sphinganine:n-C24:0) + H+ + Mannose-(inositol-P)2  (cytosol)
   Genes: ISC1

34. Mannose inositol phosphorylceramide  ceramide 1  24C  phospholipase C
   H2O + 0.01 mannose-inositol phosphorylceramide, ceramide-1 (24C), yeast-specific → Ceramide-1 (Sphinganine:n-C24:0) + H+ + mannose-1D-myo-Inositol 1-phosphate  (cytosol)
   Genes: ISC1

35. Ceramide 1 synthase  26C
   Hexacosanoyl-CoA (n-C26:0CoA) + Sphinganine → Ceramide-1 (Sphinganine:n-C26:0) + CoA + H+  (cytosol)
   Genes: LAC1 or LAG1

36. Ceramide 1 hydroxylase  26C
   Ceramide-1 (Sphinganine:n-C26:0) + H+ + NADPH + O2 → Ceramide-2 (Phytosphingosine:n-C26:0) + H2O + NADP+  (cytosol)
   Genes: SUR2

37. Ceramide 3 synthase  26C
   Ceramide-2 (Phytosphingosine:n-C26:0) + H+ + NADPH + O2 → Ceramide-3 (Phytosphingosine:n-C26:0OH) + H2O + NADP+  (cytosol)
   Genes: SCS7

38. Inositol phosphorylceramide synthase  ceramide 3  26C   yeast specific
   Ceramide-3 (Phytosphingosine:n-C26:0OH) + 0.01 phosphatidyl-1D-myo-inositol, yeast-specific → 0.01 1,2-Diacylglycerol, yeast-specific + 0.01 Inositol phosphorylceramide, ceramide-3 (26C), yeast-specific  (cytosol)
   Genes: AUR1

39. Inositol phosphorylceramide  ceramide 3  26C  phospholipase C
   H2O + 0.01 Inositol phosphorylceramide, ceramide-3 (26C), yeast-specific → Ceramide-3 (Phytosphingosine:n-C26:0OH) + H+ + 1D-myo-Inositol 1-phosphate  (cytosol)
   Genes: ISC1

40. Mannose inositol phosphorylceramide synthase  ceramide 3  26C   yeast specific
   GDP-D-mannose + 0.01 Inositol phosphorylceramide, ceramide-3 (26C), yeast-specific → GDP + H+ + 0.01 mannose-inositol phosphorylceramide, ceramide-3 (26C)  (cytosol)
   Genes: (CSG2 and SUR1) or (CSG2 and CSH1)

41. Mannose  inositol P 2 ceramide synthase  ceramide 3  26C   yeast specific
   0.01 mannose-inositol phosphorylceramide, ceramide-3 (26C) + 0.01 phosphatidyl-1D-myo-inositol, yeast-specific → 0.01 1,2-Diacylglycerol, yeast-specific + 0.01 mannose-(inositol-P)2-ceramide, ceramide-3 (26C), yeast-specific  (cytosol)
   Genes: IPT1

42. Mannose  inositol P 2 ceramide  ceramide 3  26C  phospholipase C
   H2O + 0.01 mannose-(inositol-P)2-ceramide, ceramide-3 (26C), yeast-specific → Ceramide-3 (Phytosphingosine:n-C26:0OH) + H+ + Mannose-(inositol-P)2  (cytosol)
   Genes: ISC1

43. Mannose inositol phosphorylceramide  ceramide 3  26C  phospholipase C
   H2O + 0.01 mannose-inositol phosphorylceramide, ceramide-3 (26C) → Ceramide-3 (Phytosphingosine:n-C26:0OH) + H+ + mannose-1D-myo-Inositol 1-phosphate  (cytosol)
   Genes: ISC1

44. Inositol phosphoryceramide synthase  ceramide 2  26C   yeast specific
   Ceramide-2 (Phytosphingosine:n-C26:0) + 0.01 phosphatidyl-1D-myo-inositol, yeast-specific → 0.01 1,2-Diacylglycerol, yeast-specific + 0.01 Inositol phosphorylceramide, ceramide-2 (26C), yeast-specific  (cytosol)
   Genes: AUR1

45. Inositol phosphorylceramide  ceramide 2  26C  phospholipase C
   H2O + 0.01 Inositol phosphorylceramide, ceramide-2 (26C), yeast-specific → Ceramide-2 (Phytosphingosine:n-C26:0) + H+ + 1D-myo-Inositol 1-phosphate  (cytosol)
   Genes: ISC1

46. Mannose inositol phosphorylceramide synthase  ceramide 2  26C   yeast specific
   GDP-D-mannose + 0.01 Inositol phosphorylceramide, ceramide-2 (26C), yeast-specific → GDP + H+ + 0.01 mannose-inositol phosphorylceramide, ceramide-2 (26C), yeast-specific  (cytosol)
   Genes: (CSG2 and SUR1) or (CSG2 and CSH1)

47. Mannose  inositol P 2 ceramide synthase  ceramide 2  24C   yeast specific
   0.01 mannose-inositol phosphorylceramide, ceramide-2 (26C), yeast-specific + 0.01 phosphatidyl-1D-myo-inositol, yeast-specific → 0.01 1,2-Diacylglycerol, yeast-specific + 0.01 mannose-(inositol-P)2-ceramide, ceramide-2 (26C), yeast-specific  (cytosol)
   Genes: IPT1

48. Mannose  inositol P 2 ceramide  ceramide 2  26C  phospholipase C
   H2O + 0.01 mannose-(inositol-P)2-ceramide, ceramide-2 (26C), yeast-specific → Ceramide-2 (Phytosphingosine:n-C26:0) + H+ + Mannose-(inositol-P)2  (cytosol)
   Genes: ISC1

49. Mannose inositol phosphorylceramide  ceramide 2  26C  phospholipase C
   H2O + 0.01 mannose-inositol phosphorylceramide, ceramide-2 (26C), yeast-specific → Ceramide-2 (Phytosphingosine:n-C26:0) + H+ + mannose-1D-myo-Inositol 1-phosphate  (cytosol)
   Genes: ISC1

50. CERS2'26
   Ceramide-1 (Sphinganine:n-C26:0) + H+ + NADPH + O2 → Ceramide-2' (Sphinganine:n-C26:0OH) + H2O + NADP+  (cytosol)
   Genes: SCS7

51. Inositol phosphorylceramide synthase  ceramide 1  26C   yeast specific
   Ceramide-1 (Sphinganine:n-C26:0) + 0.01 phosphatidyl-1D-myo-inositol, yeast-specific → 0.01 1,2-Diacylglycerol, yeast-specific + 0.01 Inositol phosphorylceramide, ceramide-1 (26C), yeast-specific  (cytosol)
   Genes: AUR1

52. Inositol phosphorylceramide  ceramide 1  26C  phospholipase C
   H2O + 0.01 Inositol phosphorylceramide, ceramide-1 (26C), yeast-specific → Ceramide-1 (Sphinganine:n-C26:0) + H+ + 1D-myo-Inositol 1-phosphate  (cytosol)
   Genes: ISC1

53. Mannose inositol phosphorylceramide synthase  ceramide 1  26C   yeast specific
   GDP-D-mannose + 0.01 Inositol phosphorylceramide, ceramide-1 (26C), yeast-specific → GDP + H+ + 0.01 mannose-inositol phosphorylceramide, ceramide-1 (26C), yeast-specific  (cytosol)
   Genes: (CSG2 and SUR1) or (CSG2 and CSH1)

54. Mannose  inositol P 2 ceramide synthase  ceramide 1  26C   yeast specific
   0.01 mannose-inositol phosphorylceramide, ceramide-1 (26C), yeast-specific + 0.01 phosphatidyl-1D-myo-inositol, yeast-specific → 0.01 1,2-Diacylglycerol, yeast-specific + 0.01 mannose-(inositol-P)2-ceramide, ceramide-1 (26C), yeast-specific  (cytosol)
   Genes: IPT1

55. Mannose  inositol P 2 ceramide  ceramide 1  26C  phospholipase C
   H2O + 0.01 mannose-(inositol-P)2-ceramide, ceramide-1 (26C), yeast-specific → Ceramide-1 (Sphinganine:n-C26:0) + H+ + Mannose-(inositol-P)2  (cytosol)
   Genes: ISC1

56. Mannose inositol phosphorylceramide  ceramide 1  26C  phospholipase C
   H2O + 0.01 mannose-inositol phosphorylceramide, ceramide-1 (26C), yeast-specific → Ceramide-1 (Sphinganine:n-C26:0) + H+ + mannose-1D-myo-Inositol 1-phosphate  (cytosol)
   Genes: ISC1

57. Phytosphingosine synthesis, EC 1.14.13.169
   H+ + NADPH + O2 + Sphinganine → H2O + NADP+ + Phytosphingosine  (cytosol)
   Genes: SUR2

58. Ceramide 2 synthase  24C
   Phytosphingosine + tetracosanoyl-CoA (n-C24:0CoA) → Ceramide-2 (Phytosphingosine:n-C24:0) + CoA + H+  (cytosol)
   Genes: LAC1 or LAG1

59. Ceramide 2 synthase  26C
   Hexacosanoyl-CoA (n-C26:0CoA) + Phytosphingosine → Ceramide-2 (Phytosphingosine:n-C26:0) + CoA + H+  (cytosol)
   Genes: LAC1 or LAG1

60. Sphingolipid long chain base kinase  phytosphingosine, EC 2.7.1.91
   ATP + Phytosphingosine → ADP + H+ + Phytosphingosine 1-phosphate  (cytosol)
   Genes: LCB4 or LCB5

61. Phytosphingosine phosphate lyase, EC 4.1.2.27
   Phytosphingosine 1-phosphate → 2-Hydroxy-hexadecanal + Ethanolamine phosphate  (cytosol)
   Genes: DPL1

62. Sphingolipid long chain base kinase  sphinganine, EC 2.7.1.91
   ATP + Sphinganine → ADP + H+ + Sphinganine 1-phosphate  (cytosol)
   Genes: LCB5 or LCB4

63. Sphinganine phosphate lyase, EC 4.1.2.27
   Sphinganine 1-phosphate → Ethanolamine phosphate + Hexadecanal  (cytosol)
   Genes: DPL1

Genes: TSC10, YDC1, YPC1, SUR2, LAC1, LAG1, SCS7, ISC1, AUR1, IPT1, CSG2, SUR1, CSH1, DPL1, LCB3, YSR3, LCB2, LCB1, TSC3, LCB5, LCB4